SRR9222366.asm1 (Gibbons-Lab/2021_microbiome_course_data): Glutamate metabolism
Organism: an organism or community that the file does not name
9 reactions and 30 genes.
The model file names no subsystems; reactions are grouped by the subsystem or pathway that their identifiers have in BiGG, VMH, KEGG or MetaCyc, so a group may be only a fragment of its pathway.

- L-Glutamine + H2O → L-Glutamate + Ammonium in the periplasm. Glutaminase (EC 1.4.1.13, 1.4.7.1, 3.5.1.2, 3.5.1.38, 4.3.3.6, 6.3.4.2, 6.3.5.2, 6.3.5.4, 6.3.5.5), encoded by k79_319_27 or k79_715_1.
- N-Acetyl-D-glucosamine 1-phosphate + H+ + UTP ⇌ Diphosphate + UDP-N-acetyl-D-galactosamine in the cytosol. UDP N acetylglucosamine diphosphorylase (EC 2.7.7.23), encoded by k79_635_13.
- ATP + L-Glutamate + Ammonium → ADP + L-Glutamine + H+ + Phosphate in the cytosol. Glutamine synthetase (EC 6.3.1.2), encoded by k79_3185_25 or k79_7628_1.
- L-Glutamine + H2O → L-Glutamate + Ammonium in the cytosol. Glutaminase (EC 1.4.1.13, 1.4.7.1, 3.5.1.2, 3.5.1.38, 4.3.3.6, 6.3.4.2, 6.3.5.2, 6.3.5.4, 6.3.5.5), encoded by k79_115_7 or k79_1311_1 or k79_2428_8 or k79_243_8 or k79_243_9 or k79_319_27 or k79_3761_75 or k79_5149_21 or k79_68_2 or k79_7849_3 or (k79_4552_7 and k79_4552_8).
- L-Glutamate + H+ → 4-Aminobutanoate + CO2 in the cytosol. Glutamate Decarboxylase (EC 4.1.1.15), encoded by k79_564_3 or k79_5761_4.
- L-Glutamate + H2O + NAD+ ⇌ 2-Oxoglutarate + H+ + NADH + Ammonium in the cytosol. Glutamate dehydrogenase  NAD (EC 1.4.1.2, 1.4.1.3, 1.4.1.4), encoded by k79_1996_14 or k79_5149_2.
- L-Glutamate + H2O + NADP+ ⇌ 2-Oxoglutarate + H+ + NADPH + Ammonium in the cytosol. Glutamate dehydrogenase (NADP) (EC 1.4.1.13, 1.4.1.3, 1.4.1.4), encoded by k79_1996_14 or k79_5149_2 or (k79_1355_3 and k79_2760_1).
- 2-Oxoglutarate + L-Glutamine + H+ + NADH → 2 L-Glutamate + NAD+ in the cytosol. Glutamate synthase  NADH2 (EC 1.4.1.14), encoded by k79_2428_8 or k79_2760_1 or k79_7628_6 or (k79_2760_1 and k79_7039_3) or (k79_4006_11 and k79_5765_42 and k79_5765_43 and k79_5765_44 and k79_69_1).
- 2-Oxoglutarate + L-Glutamine + H+ + NADPH → 2 L-Glutamate + NADP+ in the cytosol. Glutamate synthase (NADPH) (EC 1.4.1.13), encoded by k79_2428_8 or k79_2760_1 or k79_7628_6 or (k79_103_4 and k79_5765_43) or (k79_1355_3 and k79_2760_1) or (k79_1355_3 and k79_5765_43) or (k79_2428_8 and k79_2760_1) or (k79_2760_1 and k79_7039_3).